Alanine, aspartate and glutamate metabolism in Nitrobacter winogradskyi Nb-255
Subsystem of KBase model GCF_000012725.1, a genome-scale metabolic model of Nitrobacter winogradskyi Nb-255. It holds 12 reactions and 12 genes.
The model file names no subsystems; reactions are grouped by the subsystem or pathway that their identifiers have in BiGG, VMH, KEGG or MetaCyc, so a group may be only a fragment of its pathway.

- H2O + O2 + L-Aspartate -> NH3 + H2O2 + Oxaloacetate in the cytosol. L-Aspartic acid:oxygen oxidoreductase (deaminating) (EC 1.4.3.16, 1.4.3.2), encoded by NWI_RS12615.
- 2-Oxoglutarate + L-Aspartate <-> L-Glutamate + Oxaloacetate in the cytosol. L-Aspartate:2-oxoglutarate aminotransferase (EC 2.6.1.1), encoded by NWI_RS15500 and NWI_RS08605.
- L-Glutamine + D-fructose-6-phosphate <-> L-Glutamate + D-Glucosamine phosphate in the cytosol. L-glutamine:D-fructose-6-phosphate isomerase (deaminating) (EC 2.6.1.16), encoded by NWI_RS07895.
- 2 H2O + NAD + 1-Pyrroline-5-carboxylate <-> NADH + L-Glutamate + H+ in the cytosol. (S)-1-pyrroline-5-carboxylate:NAD+ oxidoreductase (EC 1.5.1.12), encoded by NWI_RS15905.
- H2O + NAD + L-Glutamate <-> NADH + NH3 + 2-Oxoglutarate + H+ in the cytosol. L-Glutamate:NAD+ oxidoreductase (deaminating) (EC 1.4.1.2, 1.4.1.3, 1.4.1.4), encoded by NWI_RS11915.
- H2O + NADP + L-Glutamate <-> NADPH + NH3 + 2-Oxoglutarate + H+ in the cytosol. L-Glutamate:NADP+ oxidoreductase (deaminating) (EC 1.4.1.3, 1.4.1.4), encoded by NWI_RS11915.
- NADP + 2 L-Glutamate <-> NADPH + 2-Oxoglutarate + L-Glutamine + H+ in the cytosol. L-Glutamate:NADP+ oxidoreductase (transaminating) (EC 1.4.1.13), encoded by NWI_RS15360 and NWI_RS15365.
- H2O + L-Glutamine -> NH3 + L-Glutamate in the cytosol. L-Glutamine amidohydrolase (EC 3.5.1.2, 3.5.1.38, 6.3.5.4), encoded by NWI_RS06330.
- ATP + NH3 + L-Glutamate -> ADP + Phosphate + L-Glutamine + H+ in the cytosol. L-Glutamate:ammonia ligase (ADP-forming) (EC 6.3.1.2), encoded by NWI_RS09940.
- ATP + L-Aspartate + Citrulline <-> PPi + AMP + 2 H+ + L-Argininosuccinate in the cytosol. L-Citrulline:L-aspartate ligase (AMP-forming) (EC 6.3.4.5), encoded by NWI_RS14555.
- L-Argininosuccinate <-> L-Arginine + Fumarate in the cytosol. 2-(Nomega-L-arginino)succinate arginine-lyase (fumarate-forming) (EC 4.3.2.1), encoded by NWI_RS03695.
- ATP + NH3 + L-Aspartate -> PPi + AMP + 2 H+ + L-Asparagine in the cytosol. L-Aspartate:ammonia ligase (AMP-forming) (EC 6.3.1.1, 6.3.5.4), no gene assigned.

Genes: NWI_RS12615, NWI_RS03695, NWI_RS07895, NWI_RS15905, NWI_RS11915, NWI_RS09940, NWI_RS06330, NWI_RS15500, NWI_RS08605, NWI_RS14555, NWI_RS15360, NWI_RS15365